One subsystem of 699035.5.PATRIC.KEGGprot.bhi (csbl/cdifficile_diet_interactions), a genome-scale metabolic model of an organism or community that the file does not name: 15 reactions and 27 genes.
The model file names no subsystems; reactions are grouped by the subsystem or pathway that their identifiers have in BiGG, VMH, KEGG or MetaCyc, so a group may be only a fragment of its pathway.
Gene identifiers with a prefix, such as tep:TepRe1_2041, appear to be sequence matches in KEGG and can belong to other species.

1. Tyrosine Transaminase, EC 2.6.1.1, 2.6.1.5, 2.6.1.57
   L-Tyrosine + 2-Oxoglutarate <-> p-hydroxyphenylpyruvate + L-Glutamate  (cytosol)
   Genes: tep:TepRe1_2041 or cdf:CD630_22000 or cdf:CD630_23820 or cdf:CD630_01070 or cdf:CD630_15490 or pdc:CDIF630_03092 or cdf:CD630_13390 or mdv:C5Q96_00430

2. 4-Hydroxyphenylpyruvate-Dioxygenase-Rxn.E, EC 1.13.11.27
   O2 + p-hydroxyphenylpyruvate -> Homogentisate + CO2  (cytosol)
   Genes: eta:ETA_15010

3. R05614, EC 2.1.1.64
   2-Octaprenyl-3-methyl-5-hydroxy-6-methoxy-1,4-benzoquinone + S-Adenosyl-L-methionine <-> Ubiquinone-8 + S-Adenosyl-homocysteine + 3 H+  (cytosol)
   Genes: bhan:CGC63_11090 or dmz:X794_02625 or abao:BEQ56_10890 or bsaf:BSL056_18985

4. S-Adenosyl-L-Methionine:3-(All-Trans-Octaprenyl)Benzene-1,2-Diol 2-O-Methyltransferase, EC 2.1.1.222
   2-Octaprenyl-6-hydroxyphenol + S-Adenosyl-L-methionine <-> 2-Octaprenyl-6-methoxyphenol + S-Adenosyl-homocysteine + H+  (cytosol)
   Genes: bhan:CGC63_11090 or dmz:X794_02625 or abao:BEQ56_10890 or bsaf:BSL056_18985

5. S-Adenosyl-L-Methionine:3-Polyprenylcatechol 1-O-Methyltransferase;, EC 2.1.1.-, 2.1.1.222
   3-Polyprenylcatechol + S-Adenosyl-L-methionine <-> 2-Polyprenyl-6-methoxyphenol + S-Adenosyl-homocysteine + H+  (cytosol)
   Genes: bhan:CGC63_11090 or dmz:X794_02625 or abao:BEQ56_10890 or bsaf:BSL056_18985

6. R08781, EC 2.1.1.114, 2.1.1.64
   2-Polyprenyl-3-methyl-5-hydroxy-6-methoxy-1,4-benzoquinone + S-Adenosyl-L-methionine <-> Q + S-Adenosyl-homocysteine  (cytosol)
   Genes: bhan:CGC63_11090 or dmz:X794_02625 or abao:BEQ56_10890 or bsaf:BSL056_18985

7. R08774, EC 2.1.1.201
   2-Polyprenyl-6-methoxy-1,4-benzoquinone + S-Adenosyl-L-methionine <-> 2-Polyprenyl-3-methyl-6-methoxy-1,4-benzoquinone + S-Adenosyl-homocysteine + H+  (cytosol)
   Genes: cly:Celly_0646 or abat:CFX1CAM_1193 or ppac:PAP_00210

8. S-Adenosyl-L-Methione:Demethylmenaquinone Methyltransferase, EC 2.1.1.163
   2dmmq7 + S-Adenosyl-L-methionine <-> S-Adenosyl-homocysteine + H+ + mql7  (cytosol)
   Genes: cly:Celly_0646 or abat:CFX1CAM_1193 or ppac:PAP_00210

9. S-adenosyl-L-methione:demethylmenaquinol methyltransferase, EC 2.1.1.163
   Demethylmenaquinol + S-Adenosyl-L-methionine <-> S-Adenosyl-homocysteine + H+ + Menaquinol  (cytosol)
   Genes: cly:Celly_0646 or abat:CFX1CAM_1193 or ppac:PAP_00210

10. Nadh:Menaquinone Oxidoreductase, EC 1.6.5.2
   mql7 + NADH + H+ <-> Menaquinol + NAD  (cytosol)
   Genes: faq:G5B39_00275 or cdf:CD630_08100 or dto:TOL2_C35980 or bbp:BBPR_1114 or pdc:CDIF630_01622 or dat:HRM2_16600 or mhi:Mhar_2273 or dwd:DSCW_49790

11. rxn03397_c, EC 2.1.1.201
   2-Octaprenyl-6-methoxy-1,4-benzoquinone + S-Adenosyl-L-methionine -> 2-Octaprenyl-3-methyl-6-methoxy-1,4-benzoquinone + S-Adenosyl-homocysteine + H+  (cytosol)
   Genes: cly:Celly_0646 or abat:CFX1CAM_1193 or ppac:PAP_00210

12. rxn04674, EC 2.1.1.163
   Demethylphylloquinone + S-Adenosyl-L-methionine -> Vitamin K1 + S-Adenosyl-homocysteine + H+  (cytosol)
   Genes: cly:Celly_0646 or abat:CFX1CAM_1193 or ppac:PAP_00210

13. RXN-2562, EC 2.1.1.95
   delta-Tocopherol + S-Adenosyl-L-methionine -> beta-Tocopherol + S-Adenosyl-homocysteine + H+  (cytosol)
   Genes: syp:SYNPCC7002_A1791 or plp:Ple7327_2620

14. S-adenosyl-L-methionine:gamma-tocopherol 5-O-methyltransferase, EC 2.1.1.95
   gamma-Tocopherol + S-Adenosyl-L-methionine -> Vitamin E + S-Adenosyl-homocysteine + H+  (cytosol)
   Genes: syp:SYNPCC7002_A1791 or plp:Ple7327_2620

15. 4-hydroxy-3-polyprenylbenzoate carboxy-lyase, EC 4.1.1.-
   2-Polyprenylphenol + CO2 <-> 4-Hydroxy-3-polyprenylbenzoate + H+  (cytosol)
   Genes: din:Selin_2041

Genes: tep:TepRe1_2041, cdf:CD630_22000, cdf:CD630_23820, cdf:CD630_01070, cdf:CD630_15490, pdc:CDIF630_03092, cdf:CD630_13390, mdv:C5Q96_00430, bhan:CGC63_11090, dmz:X794_02625, abao:BEQ56_10890, bsaf:BSL056_18985, faq:G5B39_00275, cdf:CD630_08100, dto:TOL2_C35980, bbp:BBPR_1114, pdc:CDIF630_01622, dat:HRM2_16600, mhi:Mhar_2273, dwd:DSCW_49790, cly:Celly_0646, abat:CFX1CAM_1193, ppac:PAP_00210, syp:SYNPCC7002_A1791, plp:Ple7327_2620, eta:ETA_15010, din:Selin_2041

Subsystem: Ubiquinone and other terpenoid-quinone biosynthesis